Reactions with no subsystem in Bacteroidales bacterium UBA3289 (part 2 of 2)
Subsystem of 1950477.0 (lanl/friendlyNets), a genome-scale metabolic model of Bacteroidales bacterium UBA3289. It holds 210 reactions and 146 genes.

- L-Lactate + Ubiquinone-8 → Pyruvate + Ubiquinol-8 in the cytosol. lactate oxidation (EC 1.1.2.3), encoded by MDA3822719.1.
- UTP + Pyruvate → UDP + Phosphoenolpyruvate + H+ in the cytosol. UTP:pyruvate 2-O-phosphotransferase (EC 2.7.1.40), encoded by MDA3821695.1.
- Reducedferredoxin + CO2 + Acetyl-CoA + H+ ⇌ Oxidizedferredoxin + CoA + Pyruvate in the cytosol. pyruvate ferredoxin oxidoreductase (EC 1.2.7.1), encoded by MDA3822325.1 or MDA3823069.1 or MDA3823257.1 or MDA3822326.1 or MDA3822328.1.
- CTP + Pyruvate → Phosphoenolpyruvate + H+ + CDP in the cytosol. CTP:pyruvate 2-O-phosphotransferase (EC 2.7.1.40), encoded by MDA3821695.1.
- H2O + ATP + CO2 + Pyruvate → ADP + Phosphate + Oxaloacetate + 2 H+ in the cytosol. pyruvate carboxylase, no gene assigned.
- Indolepyruvate + CoA + Oxidizedferredoxin ⇌ S-2-(Indol-3-yl)acetyl-CoA + CO2 + Reducedferredoxin in the cytosol. 3-(indol-3-yl)pyruvate:ferredoxin oxidoreductase (decarboxylating,CoA-indole-acetylating) (EC 1.2.7.8), encoded by MDA3822420.1.
- 1,2-Diisopentadecanoyl-sn-glycerol + ATP ⇌ 1,2-diisopentadecanoyl-sn-glycerol 3-phosphate + ADP in the cytosol. isopentadecanoyl-Diacylglycerol kinase (EC 2.7.1.107), encoded by MDA3823043.1.
- strcoa + 1-octadecanoyl-sn-glycerol 3-phosphate + H+ → 1,2-dioctadecanoyl-sn-glycerol 3-phosphate + CoA in the cytosol. stearoyl-1-acylglycerol-3-phosphate O-acyltransferase (EC 2.3.1.51), encoded by MDA3823387.1.
- CTP + 1,2-dioctadecanoyl-sn-glycerol 3-phosphate → PPi + H+ + CDP-1,2-dioctadecanoylglycerol in the cytosol. CDP-diacylglycerol synthetase (n-C18:0) (EC 2.7.7.41), no gene assigned.
- CDP-1,2-dioctadecanoylglycerol + L-Serine → phosphatidylserine dioctadecanoyl + CMP + 2 H+ in the cytosol. Phosphatidylserine syntase (n-C18:0) (EC 2.7.8.8), encoded by MDA3822928.1.
- 2 H+ + phosphatidylserine dioctadecanoyl → CO2 + phosphatidylethanolamine dioctadecanoyl in the cytosol. Phosphatidylserine decarboxylase (n-C18:0) (EC 4.1.1.65), no gene assigned.
- 1,2-dioctadecanoyl-sn-glycerol 3-phosphate + Phosphatidylglycerol dioctadecanoyl → cardiolipin tetraoctadecanoyl + H2O in the cytosol. cardiolipin hydrolase (periplasm, n-C18:0), no gene assigned.
- Glycerol + cardiolipin tetraoctadecanoyl → 2 Phosphatidylglycerol dioctadecanoyl in the cytosol. cardiolipin synthase (periplasmic, n-C18:0), no gene assigned.
- 2 Phosphatidylglycerol dioctadecanoyl → Glycerol + Stearoylcardiolipin (B. subtilis) in the cytosol. stearoyl-cardiolipin synthase, no gene assigned.
- 1,2-Diacyl-sn-glycerol dioctadec-11-enoyl + ATP ⇌ 1,2-dioctadec-11-enoyl-sn-glycerol 3-phosphate + ADP in the cytosol. diacylglycerol kinase (n-C18:1) (EC 2.7.1.107), encoded by MDA3823043.1.
- 1,2-Diacyl-sn-glycerol dihexadecanoyl + ATP → 1,2-dihexadecanoyl-sn-glycerol 3-phosphate + ADP in the cytosol. diacylglycerol kinase (n-C16:0) (EC 2.7.1.107), encoded by MDA3823043.1.
- Undecaprenyl-diphospho-N-acetylmuramoyl-(N-acetylglucosamine)-L-alanyl-D-glutamyl-L-lysyl-D-alanyl-D-alanine + ATP + NH3 → Undecaprenyl-diphospho-N-acetylmuramoyl-(N-acetylglucosamine)-L-alanyl-D-glutaminyl-L-lysyl-D-alanyl-D-alanine + ADP + Phosphate + H+ in the cytosol. Undecaprenyl-diphospho-N-acetylmuramoyl-(N-acetylglucosamine)- (EC 6.3.1.2), encoded by MDA3823740.1.
- 11-methyl-3-hydroxy-dodecanoyl-ACP ⇌ 11-methyl-trans-dodec-2-enoyl-ACP + H2O in the cytosol. 11-methyl-3-hydroxy-dodecanoyl-ACP hydro-lyase (EC 4.2.1.0), encoded by MDA3822730.1 or MDA3821339.1.
- → RNA transcription in the cytosol. RNA transcription, encoded by (MDA3822930.1 or MDA3821078.1 or MDA3823695.1) and (MDA3823067.1 or MDA3822393.1 or MDA3822385.1) and MDA3821172.1 and (MDA3822930.1 or MDA3821078.1 or MDA3823695.1) and MDA3823317.1 and MDA3822912.1.
- (R)-3-hydroxy-cis-dodec-5-enoyl-[acyl-carrier protein] ⇌ trans-3-cis-5-dodecenoyl-[acyl-carrier protein] + H2O in the cytosol. 3-hydroxyacyl-[acyl-carrier-protein] dehydratase (n-C12:1) (EC 4.2.1.61), encoded by MDA3822730.1 or MDA3821339.1.
- Palmitoyl-ACP + H+ + 1-hexadecanoyl-sn-glycerol 3-phosphate → ACP + 1,2-dihexadecanoyl-sn-glycerol 3-phosphate in the cytosol. 1-hexadecanoyl-sn-glycerol 3-phosphate O-acyltransferase (n-C16:0) (EC 2.3.1.51), encoded by MDA3823387.1.
- CDP-1,2-dianteisoheptadecanoylglycerol + L-Serine → Dianteisoheptadecanoylphosphatidylserine + CMP + 2 H+ in the cytosol. anteisoheptadecanoyl-CDPdiacylglycerol-serine O-phosphatidyltransferase (EC 2.7.8.8), encoded by MDA3822928.1.
- Arabinan + 2 H2O → 3 L-Arabinose in the cytosol. alpha-N-arabinofuranosidase (EC 3.2.1.55), encoded by MDA3821611.1.
- 1-tetradec-7-enoyl-sn-glycerol 3-phosphate + H2O → tetradecenoate + 2 H+ + Glycerol-3-phosphate in the cytosol. Lysophospholipase L1 (2-acylglycerophosphotidate, n-C14:1) (periplasm) (EC 3.1.1.5), encoded by MDA3822438.1 or MDA3824025.1.
- 14-methyl-3-hydroxy-hexa-decanoyl-ACP ⇌ 14-methyl-trans-hexa-dec-2-enoyl-ACP + H2O in the cytosol. 14-methyl-3-hydroxy-hexa-decanoyl-ACP hydro-lyase (EC 4.2.1.0), encoded by MDA3822730.1 or MDA3821339.1.
- Aminoacetaldehyde + H2O + NAD → NADH + Glycine + 2 H+ in the cytosol. aldehyde dehydrogenase (aminoacetaldehyde, NAD), encoded by MDA3824290.1.
- Ala-Leu + H2O → L-Alanine + L-Leucine in the cytosol. aminopeptidase (EC 3.4.13.18), encoded by MDA3822746.1 or MDA3822632.1 or MDA3822198.1 or MDA3822198.1.
- 15-methyl-3-hydroxy-hexa-decanoyl-ACP ⇌ 15-methyl-trans-hexa-dec-2-enoyl-ACP + H2O in the cytosol. 15-methyl-3-hydroxy-hexa-decanoyl-ACP hydro-lyase (EC 4.2.1.0), encoded by MDA3822730.1 or MDA3821339.1.
- fa12 + ATP + CoA → fa12coa + PPi + AMP in the cytosol. FACOAL170(anteiso) (EC 6.2.1.3), encoded by MDA3822228.1 or MDA3822925.1 or MDA3821412.1.
- 1-anteisoheptadecanoyl-sn-glycerol 3-phosphate + fa12coa → CoA + H+ + 1,2-dianteisoheptadecanoyl-sn-glycerol 3-phosphate in the cytosol. anteisoheptadecanoyl-1-acylglycerol-3-phosphate O-acyltransferase (EC 2.3.1.51), encoded by MDA3823387.1.
- → Protein biosynthesis in the cytosol. Protein biosynthesis, encoded by ((MDA3822519.1 or MDA3821758.1) and MDA3822894.1 and MDA3824032.1 and MDA3822237.1 and MDA3822743.1 and (MDA3821514.1 or MDA3823958.1) and MDA3822700.1 and MDA3824031.1 and (MDA3821861.1 or MDA3822462.1) and MDA3823306.1 and MDA3823906.1 and MDA3824033.1 and (MDA3821676.1 or MDA3824283.1) and MDA3821008.1 and MDA3824034.1 and (MDA3823301.1 or MDA3823300.1) and (MDA3822437.1 or MDA3821149.1) and MDA3824029.1 and MDA3822821.1 and MDA3822631.1 and MDA3822468.1 and MDA3822744.1 and (MDA3823969.1 or MDA3824187.1) and MDA3824128.1 and MDA3822077.1 and MDA3824186.1 and MDA3824030.1 and MDA3822238.1) or MDA3824008.1 or MDA3822630.1.
- ATP + Phosphate ⇌ ADP + PPi in the cytosol. polyphosphate kinase (EC 2.7.4.1), encoded by MDA3822864.1.
- CDP-1,2-didodecanoylglycerol + L-Serine → phosphatidylserine didodecanoyl + CMP + 2 H+ in the cytosol. Phosphatidylserine syntase (n-C12:0) (EC 2.7.8.8), encoded by MDA3822928.1.
- Glyoxalate + H2O + NAD ⇌ Oxalate + NADH + 2 H+ in the cytosol. aldehyde dehydrogenase (glyoxylate, NAD), encoded by MDA3824290.1.
- Tetradecenoyl-ACP + H+ + 1-tetradec-7-enoyl-sn-glycerol 3-phosphate → ACP + 1,2-ditetradec-7-enoyl-sn-glycerol 3-phosphate in the cytosol. 1-tetradec-7-enoyl-sn-glycerol 3-phosphate O-acyltransferase (n-C14:1) (EC 2.3.1.51), encoded by MDA3823387.1.
- N-Acetyl-D-glucosamine(anhydrous)N-Acetylmuramyl-tripeptide + H2O ⇌ L-alanine-D-glutamate-meso-2,6-diaminoheptanedioate + N-Acetyl-D-glucosamine(anhydrous)N-Acetylmuramic acid in the cytosol. N-Acetyl-D-glucosamine(anhydrous)N-Acetylmuramyl-tripeptide amidase, encoded by MDA3821584.1.
- 1,6-anhydrous-N-Acetylmuramyl-tripeptide + H2O ⇌ L-alanine-D-glutamate-meso-2,6-diaminoheptanedioate + 1,6-anhydrous-N-Acetylmuramate in the cytosol. anhydrous-N-Acetylmuramyl-tripeptide amidase, encoded by MDA3821584.1.
- 1,6-anhydrous-N-Acetylmuramate + H2O + ATP → MurNAc 6-phosphate + ADP in the cytosol. 1,6-anhydrous-N-Acetylmuramate kinase, encoded by MDA3823008.1.
- 1,6-anhydrous-N-Acetylmuramyl-tetrapeptide + H2O ⇌ L-alanine-D-glutamate-meso-2,6-diaminoheptanedioate-D-alanine + 1,6-anhydrous-N-Acetylmuramate in the cytosol. anhydrous-N-Acetylmuramyl-tetrapeptide amidase, encoded by MDA3821584.1.
- N-Acetyl-D-glucosamine(anhydrous)N-Acetylmuramyl-tetrapeptide + H2O ⇌ L-alanine-D-glutamate-meso-2,6-diaminoheptanedioate-D-alanine + N-Acetyl-D-glucosamine(anhydrous)N-Acetylmuramic acid in the cytosol. N-Acetyl-D-glucosamine(anhydrous)N-Acetylmuramyl-tetrapeptide amidase, encoded by MDA3821584.1.
- 1,2-Diisohexadecanoyl-sn-glycerol + ATP → 1,2-diisohexadecanoyl-sn-glycerol 3-phosphate + ADP in the cytosol. isohexadecanoyl-Diacylglycerol kinase (EC 2.7.1.107), encoded by MDA3823043.1.
- 2-Acyl-sn-glycero-3-phosphoglycerol tetradec-7-enoyl + H2O → H+ + Glycerophosphoglycerol + tetradecenoate in the cytosol. Lysophospholipase L2 (2-acylglycerophosphoglycerol, n-C14:1) (EC 3.1.1.5), encoded by MDA3822438.1 or MDA3824025.1.
- 1,2-Diacyl-sn-glycerol dioctadecanoyl + ATP → ADP + 1,2-dioctadecanoyl-sn-glycerol 3-phosphate in the cytosol. diacylglycerol kinase (n-C18:0) (EC 2.7.1.107), encoded by MDA3823043.1.
- D-Fructose + ATP → ADP + H+ + D-fructose-6-phosphate in the cytosol. ATP:D-fructose 6-phosphotransferase (EC 2.7.1.1, 2.7.1.4), encoded by MDA3822540.1.
- D-mannose-6-phosphate ⇌ D-fructose-6-phosphate in the cytosol. D-mannose-6-phosphate aldose-ketose-isomerase (EC 5.3.1.8), encoded by MDA3824005.1.
- Octadecenoyl-ACP + H+ + 1-octadec-11-enoyl-sn-glycerol 3-phosphate → ACP + 1,2-dioctadec-11-enoyl-sn-glycerol 3-phosphate in the cytosol. 1-octadec-7-enoyl-sn-glycerol 3-phosphate O-acyltransferase (n-C18:1) (EC 2.3.1.51), encoded by MDA3823387.1.
- 1,2-Diisoheptadecanoyl-sn-glycerol + ATP ⇌ ADP + 1,2-diisoheptadecanoyl-sn-glycerol 3-phosphate in the cytosol. isoheptadecanoyl-Diacylglycerol kinase (EC 2.7.1.107), encoded by MDA3823043.1.
- R-3-Hydroxyoctadecanoyl-acyl-carrierprotein- ⇌ trans-octadec-2-enoyl-[acyl-carrier protein] + H2O in the cytosol. 3-hydroxyacyl-[acyl-carrier-protein] dehydratase (n-C18:0) (EC 4.2.1.61), encoded by MDA3822730.1 or MDA3821339.1.
- 10-methyl-3-hydroxy-dodecanoyl-ACP ⇌ 10-methyl-trans-dodec-2-enoyl-ACP + H2O in the cytosol. 10-methyl-3-hydroxy-dodecanoyl-ACP hydro-lyase (EC 4.2.1.0), encoded by MDA3822730.1 or MDA3821339.1.
- hexadecanoyl-acp + Malonyl-acyl-carrierprotein- → 3-Oxooctodecanoyl-ACP + CO2 + ACP in the cytosol. 3-Oxooctodecanoyl-ACP:malonyl-[acyl-carrier-protein] C-acyltransferase (decarboxylating) (EC 2.3.1.0), encoded by MDA3823424.1.
- L-Lactate + Menaquinone 8 → Pyruvate + Menaquinol 8 in the cytosol. L-Lactate dehydrogenase (menaquinone) (EC 1.1.2.3), encoded by MDA3822719.1.
- Phosphate + Trehalose 6-phosphate ⇌ D-glucose-6-phosphate + beta-D-Glucose 1-phosphate in the cytosol. trehalose 6-phosphate:phosphate b-D-glucosyltransferase (EC 2.4.1.216), encoded by MDA3821785.1.
- 2-Acyl-sn-glycero-3-phosphoethanolamine tetradec-7-enoyl + H2O → H+ + Glycerophosphoethanolamine + tetradecenoate in the cytosol. Lysophospholipase L2 (2-acylglycerophosphoethanolamine, n-C14:1) (EC 3.1.1.5), encoded by MDA3822438.1 or MDA3824025.1.
- fa1 + ATP + CoA → PPi + AMP + fa1coa in the cytosol. FACOAL140(ISO) (EC 6.2.1.3), encoded by MDA3822228.1 or MDA3822925.1 or MDA3821412.1.
- fa1coa + 1-isotetradecanoyl-sn-glycerol 3-phosphate → 1,2-diisotetradecanoyl-sn-glycerol 3-phosphate + CoA + H+ in the cytosol. isotetradecanoyl-1-acylglycerol-3-phosphate O-acyltransferase (EC 2.3.1.51), encoded by MDA3823387.1.
- 1,2-Diisotetradecanoyl-sn-glycerol + ATP ⇌ ADP + 1,2-diisotetradecanoyl-sn-glycerol 3-phosphate in the cytosol. isotetradecanoyl-Diacylglycerol kinase (EC 2.7.1.107), encoded by MDA3823043.1.
- CDP-1,2-diisopentadecanoylglycerol + L-Serine → Diisopentadecanoylphosphatidylserine + CMP + 2 H+ in the cytosol. isopentadecanoyl-CDPdiacylglycerol-serine O-phosphatidyltransferase (EC 2.7.8.8), encoded by MDA3822928.1.
- Octadecanoyl-ACP + 2 H+ + 1-octadecanoyl-sn-glycerol 3-phosphate → ACP + 1,2-dioctadecanoyl-sn-glycerol 3-phosphate in the cytosol. 1-octadecanoyl-sn-glycerol 3-phosphate O-acyltransferase (n-C18:0) (EC 2.3.1.51), encoded by MDA3823387.1.
- Hexadecenoyl-ACP + 1-hexadec-9-enoyl-sn-glycerol 3-phosphate + H+ → 1,2-dihexadec-9-enoyl-sn-glycerol 3-phosphate + ACP in the cytosol. 1-hexadec-7-enoyl-sn-glycerol 3-phosphate O-acyltransferase (n-C16:1) (EC 2.3.1.51), encoded by MDA3823387.1.
- 3-Hydroxyoctodecanoyl-ACP ⇌ trans-Octodec-2-enoyl-ACP + H2O in the cytosol. trans-Octodec-2-enoyl-ACP hydro-lyase (EC 4.2.1.0), encoded by MDA3822730.1 or MDA3821339.1.
- CDP-1,2-diisoheptadecanoylglycerol + L-Serine → Diisoheptadecanoylphosphatidylserine + CMP + 2 H+ in the cytosol. isoheptadecanoyl-CDPdiacylglycerol-serine O-phosphatidyltransferase (EC 2.7.8.8), encoded by MDA3822928.1.
- CDP-1,2-dioctadec-11-enoylglycerol + L-Serine → phosphatidylserine dioctadec-11-enoyl + CMP + 2 H+ in the cytosol. Phosphatidylserine syntase (n-C18:1) (EC 2.7.8.8), encoded by MDA3822928.1.
- 4a-Hydroxytetrahydrobiopterin ⇌ H2O + Dihydrobiopterin in the cytosol. 4a-hydroxytetrahydrobiopterin hydro-lyase (EC 4.2.1.96), encoded by MDA3821755.1.
- fa11 + ATP + CoA → PPi + AMP + fa11coa in the cytosol. FACOAL170(ISO) (EC 6.2.1.3), encoded by MDA3822228.1 or MDA3822925.1 or MDA3821412.1.
- fa11coa + 1-isoheptadecanoyl-sn-glycerol 3-phosphate → 1,2-diisoheptadecanoyl-sn-glycerol 3-phosphate + CoA + H+ in the cytosol. isoheptadecanoyl-1-acylglycerol-3-phosphate O-acyltransferase (EC 2.3.1.51), encoded by MDA3823387.1.
- H2O + H+ + L-2-Lysophosphatidylethanolamine → Glycerophosphoethanolamine + ocdca in the cytosol. Lysophospholipase L1 (2-acylglycerophosphoethanolamine, n-C18:0) (periplasm) (EC 3.1.1.5), encoded by MDA3822438.1 or MDA3824025.1.
- 4-methyl-3-hydroxy-hexanoyl-ACP ⇌ 4-methyl-trans-hex-2-enoyl-ACP + H2O in the cytosol. 4-methyl-3-hydroxy-hexanoyl-ACP hydro-lyase (EC 4.2.1.0), encoded by MDA3822730.1 or MDA3821339.1.
- fa3 + ATP + CoA → PPi + AMP + fa3coa in the cytosol. FACOAL150(ISO) (EC 6.2.1.3), encoded by MDA3822228.1 or MDA3822925.1 or MDA3821412.1.
- fa3coa + 1-isopentadecanoyl-sn-glycerol 3-phosphate → CoA + H+ + 1,2-diisopentadecanoyl-sn-glycerol 3-phosphate in the cytosol. isopentadecanoyl-1-acylglycerol-3-phosphate O-acyltransferase (EC 2.3.1.51), encoded by MDA3823387.1.
- NAD + Dihydrolipoamide ⇌ NADH + H+ + Lipoamide in the cytosol. Dihydrolipoamide:NAD+ oxidoreductase (EC 1.8.1.4), encoded by MDA3822126.1.
- 2-tetradec-7-enoyl-sn-glycerol 3-phosphate + H2O → 2 H+ + Glycerol-3-phosphate + tetradecenoate in the cytosol. Lysophospholipase L2 (2-acylglycerophosphotidate, n-C14:1) (EC 3.1.1.5), encoded by MDA3822438.1 or MDA3824025.1.
- H+ + Myristoyl-CoA + 1-tetradecanoyl-sn-glycerol 3-phosphate → CoA + 1,2-ditetradecanoyl-sn-glycerol 3-phosphate in the cytosol. myristoyl-1-acylglycerol-3-phosphate O-acyltransferase (EC 2.3.1.51), encoded by MDA3823387.1.
- 1,2-Diacyl-sn-glycerol didodecanoyl + ATP → ADP + 1,2-didodecanoyl-sn-glycerol 3-phosphate in the cytosol. diacylglycerol kinase (n-C12:0) (EC 2.7.1.107), encoded by MDA3823043.1.
- Undecaprenyl-diphospho-N-acetylmuramoyl--N-acetylglucosamine-L-ala-D-glu-meso-2-6-diaminopimeloyl-D-ala-D-ala + ATP + NH3 → Undecaprenyl-diphospho-N-acetylmuramoyl-(N-acetylglucosamine)-L-alanyl-D-glutaminyl-meso-2,6-diaminopimeloyl-D-alanyl-D-alanine + ADP + Phosphate + H+ in the cytosol. Undecaprenyl-diphospho-N-acetylmuramoyl-(N-acetylglucosamine)- (EC 6.3.1.2), encoded by MDA3823740.1.
- (R)-3-hydroxy-cis-myristol-7-eoyl-[acyl-carrier protein] ⇌ trans-3-cis-7-myristoleoyl-[acyl-carrier protein] + H2O in the cytosol. 3-hydroxyacyl-[acyl-carrier-protein] dehydratase (n-C14:1) (EC 4.2.1.61), encoded by MDA3822730.1 or MDA3821339.1.
- CDP-1,2-ditetradec-7-enoylglycerol + L-Serine → phosphatidylserine ditetradec-7-enoyl + CMP + 2 H+ in the cytosol. Phosphatidylserine syntase (n-C14:1) (EC 2.7.8.8), encoded by MDA3822928.1.
- Protein dithiol + NADP ⇌ Protein disulfide + NADPH + H+ in the cytosol. protein-dithiol:NADP+ oxidoreductase (EC 1.8.1.8), encoded by MDA3821646.1.
- H2O + NAD + AIR ⇌ 4-Amino-5-phosphomethyl-2-methylpyrimidine + NADH + 2 Formate + 4 H+ in the cytosol. 4-amino-2-methyl-5-phosphomethylpyrimidine synthetase, encoded by MDA3823992.1.
- ATP + PPi + H+ ⇌ ADP + Triphosphate in the cytosol. polyphosphate kinase (EC 2.7.4.1), encoded by MDA3822864.1.
- AMP + Triphosphate ⇌ ADP + PPi in the cytosol. adenylate kinase (Inorganic triphosphate), encoded by MDA3822785.1.
- Reduced-Flavoproteins + 2 Cbi(II) + 2 ATP ⇌ Oxidized-Flavoproteins + 3 H+ + 2 Triphosphate + 2 Adenosyl cobinamide in the cytosol. rxn42230_c0 (EC 2.5.1.17), encoded by MDA3821715.1.
- CDP-1,2-dihexadecanoylglycerol + L-Serine → phosphatidylserine dihexadecanoyl + CMP + 2 H+ in the cytosol. Phosphatidylserine syntase (n-C16:0) (EC 2.7.8.8), encoded by MDA3822928.1.
- Palmitoyl-CoA + 1-hexadecanoyl-sn-glycerol 3-phosphate → CoA + 1,2-dihexadecanoyl-sn-glycerol 3-phosphate in the cytosol. palmitoyl-1-acylglycerol-3-phosphate O-acyltransferase (EC 2.3.1.51), encoded by MDA3823387.1.
- H2O + TTP → PPi + 2 H+ + dTMP in the cytosol. Nucleoside triphosphate pyrophosphorylase (dttp) (EC 3.6.1.-), encoded by MDA3821588.1.
- 1,2-Diacyl-sn-glycerol ditetradecanoyl + ATP → ADP + 1,2-ditetradecanoyl-sn-glycerol 3-phosphate in the cytosol. diacylglycerol kinase (n-C14:0) (EC 2.7.1.107), encoded by MDA3823043.1.
- 2-Oxobutyrate + 2-Hydroxyethyl-ThPP ⇌ TPP + 2-Aceto-2-hydroxybutanoate in the cytosol. (S)-2-Aceto-2-hydroxybutanoate pyruvate-lyase (carboxylating) (EC 2.2.1.6), encoded by MDA3824012.1 and (MDA3821356.1 or MDA3821849.1 or MDA3824011.1).
- NAD + 4-(Phosphonooxy)-threonine → 3-Amino-2-oxopropyl phosphate + NADH + CO2 in the cytosol. 4-(phosphonooxy)threonine:NAD oxidoreductase (EC 1.1.1.262), encoded by MDA3822424.1.
- 1,2-Diacyl-sn-glycerol dihexadec-9-enoyl + ATP → ADP + 1,2-dihexadec-9-enoyl-sn-glycerol 3-phosphate in the cytosol. diacylglycerol kinase (n-C16:1) (EC 2.7.1.107), encoded by MDA3823043.1.
- 5-Hydroxyisourate + H2O → CO2 + H+ + (R)-Allantoin in the cytosol. rxn04132, no gene assigned.
- H2O + 5-Hydroxyisourate → Allantoin + CO2 + H+ in the cytosol. rxn04133, no gene assigned.
- NH3 + Glyoxalate → H2O + Iminoglycine in the cytosol. RXN-13329, no gene assigned.
- all-trans-Heptaprenyl diphosphate + Isopentenyldiphosphate → PPi + H+ + Farnesylfarnesylgeraniol in the cytosol. rxn12008 (EC 2.5.1.-), no gene assigned.
- 2 S + Dethiobiotin → H+ + BIOT + H2S in the cytosol. biotin synthase, no gene assigned.
- ATP + heptosyl-heptosyl-kdo2-lipidA → phospho-heptosyl-heptosyl-kdo2-lipidA + ADP + 4 H+ in the cytosol. LPS heptose kinase I (LPS core synthesis), no gene assigned.
- ADP-L-glycero-D-manno-heptose + phospho-heptosyl-heptosyl-kdo2-lipidA → ADP + heptosyl-phospho-heptosyl-heptosyl-kdo2-lipidA in the cytosol. heptosyltransferase III (LPS core synthesis), no gene assigned.
- heptosyl-phospho-heptosyl-heptosyl-kdo2-lipidA + ATP → phospho-heptosyl-phospho-heptosyl-heptosyl-kdo2-lipidA + ADP + H+ in the cytosol. LPS heptose kinase II (LPS core synthesis), no gene assigned.
- CMP-KDO + phospho-heptosyl-phospho-heptosyl-heptosyl-kdo2-lipidA → CMP + H+ + kdo-phospho-heptosyl-phospho-heptosyl-heptosyl-kdo2-lipidA in the cytosol. 3-deoxy-D-manno-octulosonic acid transferase III (LPS core biosynthesis), no gene assigned.
- dTDP-rhamnose + kdo-phospho-heptosyl-phospho-heptosyl-heptosyl-kdo2-lipidA + 4 H+ → inner core oligosaccharide lipid A + dTDP in the cytosol. rhamnosyltransferase I (LPS core biosynthesis), no gene assigned.
- UDP-glucose + inner core oligosaccharide lipid A → UDP + 4 H+ + glucosyl-inner core oligosaccharide lipid A in the cytosol. glucosyltransferase I (LPS core synthesis), no gene assigned.
- glucosyl-inner core oligosaccharide lipid A + UDP-glucose → galactosyl-glucosyl-inner core oligosaccharide lipid A + UDP in the cytosol. galactosyltransferase I (LPS core synthesis), no gene assigned.
- UDP-glucose + galactosyl-glucosyl-inner core oligosaccharide lipid A → UDP + glucosyl-galactosyl-glucosyl-inner core oligosaccharide lipid A in the cytosol. glucosyltransferase II (LPS core synthesis), no gene assigned.
- glucosyl-galactosyl-glucosyl-inner core oligosaccharide lipid A + UDP-glucose → UDP + glucosyl-glucosyl-galactosyl-glucosyl-inner core oligosaccharide lipid A in the cytosol. glucosyltransferase III (LPS core synthesis), no gene assigned.
- glucosyl-glucosyl-galactosyl-glucosyl-inner core oligosaccharide lipid A + ADP-L-glycero-D-manno-heptose → ADP + core oligosaccharide lipid A in the cytosol. heptosyltransferase IV (LPS core synthesis), no gene assigned.
- H2O + Adenosine 3-5-bisphosphate → Phosphate + AMP in the cytosol. Adenosine 3',5'-bisphosphate 3'-phosphohydrolase (EC 3.1.3.7), no gene assigned.
- 5-Amino-6--5-phosphoribitylaminouracil + 4--1-D-Ribitylamino-5-aminouracil → Phosphate + 2 6-7-Dimethyl-8--1-D-ribityllumazine in the cytosol. riboflavin synthase alpha chain, no gene assigned.
- H2O + AIR → 2 Formate + 4 H+ + 4-Amino-5-phosphomethyl-2-methylpyrimidine in the cytosol. 4-amino-2-methyl-5-phosphomethylpyrimidine synthetase, no gene assigned.
- H2CO3 + Holo-[carboxylase] + ATP → Carboxybiotin-carboxyl-carrier protein + ADP + Phosphate + H+ in the cytosol. biotin-carboxyl-carrier-protein:carbon-dioxide ligase (ADP-forming) (EC 6.3.4.14), encoded by MDA3823439.1.
- Acetyl-CoA + Carboxybiotin-carboxyl-carrier protein → Malonyl-CoA + Holo-[carboxylase] in the cytosol. Acetyl-CoA:carbon-dioxide ligase (ADP-forming) (EC 6.4.1.2), encoded by (MDA3823438.1 or MDA3823136.1) and (MDA3823438.1 or MDA3823136.1).
- 2-Demethylmenaquinone 8 + NADH + H+ → NAD + 2-Demethylmenaquinol 8 in the cytosol. quinone reductase (EC 1.6.5.2, 1.6.5.3), encoded by MDA3823234.1.
- Fumarate + 2-Demethylmenaquinol 8 → Succinate + 2-Demethylmenaquinone 8 in the cytosol. fumarate reductase (EC 1.3.99.1), no gene assigned.